One subsystem of Parageobacillus thermoglucosidasius NCIMB 11955 genome-scale model (biosustain/p-thermo), a genome-scale metabolic model of Parageobacillus thermoglucosidasius: 9 reactions and 12 genes.
The model file names no subsystems; reactions are grouped by the subsystem or pathway that their identifiers have in BiGG, VMH, KEGG or MetaCyc, so a group may be only a fragment of its pathway.

- Dihydrofolate + NADP+ <=> Folate + H+ + NADPH in the cytosol. dihydrofolate:NADP+ oxidoreductase (EC 1.5.1.3), encoded by RTMO02100.
- 5-Formyltetrahydrofolate + H+ => H2O + 5,10-Methenyltetrahydrofolate in the cytosol. S-Aminomethyldihydrolipoylprotein:(6S)-tetrahydrofolate aminomethyltransferase (ammonia-forming) (EC 2.1.2.10), encoded by RTMO00049.
- 5,10-Methylenetetrahydrofolate + NADP+ <=> 5,10-Methenyltetrahydrofolate + NADPH in the cytosol. 5,10-methylenetetrahydrofolate:NADP+ oxidoreductase (EC 1.5.1.5), encoded by RTMO01996.
- H2O + 5,10-Methenyltetrahydrofolate <=> 10-Formyltetrahydrofolate + H+ in the cytosol. 5,10-Methenyltetrahydrofolate 5-hydrolase (decyclizing) (EC 3.5.4.9, 1.5.1.15), encoded by RTMO01996.
- 10-Formyltetrahydrofolate + H2O => Formate + H+ + Tetrahydrofolate in the cytosol. 10-Formyltetrahydrofolate amidohydrolase (EC 3.5.1.10), encoded by RTMO02325.
- ATP + Formate + Tetrahydrofolate => 10-Formyltetrahydrofolate + ADP + Orthophosphate in the cytosol. Formate:tetrahydrofolate ligase (ADP-forming) (EC 6.3.4.3), encoded by RTMO02130.
- Glycine + NAD+ + Tetrahydrofolate => CO2 + 5,10-Methylenetetrahydrofolate + NADH + Ammonium in the cytosol. glycine synthase (EC 1.4.4.2, 1.8.1.4, 2.1.2.10), encoded by RTMO00135 or RTMO01152 or RTMO00827 or RTMO00049 or RTMO00047 or RTMO00046.
- 2-Amino-4-hydroxy-6-(erythro-1,2,3-trihydroxypropyl)dihydropteridine + 3 H2O => 2-Amino-4-hydroxy-6-(D-erythro-1,2,3-trihydroxypropyl)-7,8- + 2 H+ + 3 Orthophosphate in the cytosol. 2-Amino-4-hydroxy-6-(erythro-1,2,3-trihydroxypropyl) dihydropteridine triphosphate phosphohydrolase (alkaline optimum) (EC 3.1.3.1), encoded by RTMO01667.
- Glycolaldehyde + H2O + NAD+ => Glycolate + 2 H+ + NADH in the cytosol. Glycolaldehyde dehydrogenase (EC 1.2.1.21), encoded by G_RTMO06065.

Genes: RTMO02130, RTMO02325, RTMO01996, RTMO00135, RTMO01152, RTMO00827, RTMO00049, RTMO00047, RTMO00046, RTMO02100, RTMO01667, G_RTMO06065

Subsystem: Folate Metabolism